1267000.5 (emmamglass/Bacterial_Pathogens_GENRE_Database): Arginine and proline metabolism
Organism: Metamycoplasma hominis ATCC 27545
4 reactions and 6 genes.
The model file names no subsystems; reactions are grouped by the subsystem or pathway that their identifiers have in BiGG, VMH, KEGG or MetaCyc, so a group may be only a fragment of its pathway.
The model names genes by KEGG entries, such as vei:Veis_0353. These are probably homologs, not this organism's own genes.

1. 4-Guanidinobutanamide amidohydrolase (rxn38142_c), EC 3.5.1.4
   4-Guanidinobutanamide + H2O => 4-Guanidinobutanoate + NH3  (cytosol)
   Genes: vei:Veis_0353 or lagg:B0E33_10030

2. rxn05776 (rxn05776_c), EC 3.4.11.5
   L-Proline => H2O  (cytosol)
   Genes: mhom:MLBD4_03005

3. Carbamoyl-phosphate:L-ornithine carbamoyltransferase (rxn28051_c), EC 2.1.3.3
   Ornithine + Carbamoylphosphate => Citrulline + Phosphate + H+  (cytosol)
   Genes: mho:MHO_0640

4. ARGININE-DEIMINASE-RXN (rxn33448_c), EC 3.5.3.6
   L-Arginine + H2O => NH3 + Citrulline  (cytosol)
   Genes: mhom:MLBD4_00350 or amic:Ami3637_09000